One subsystem of Sphingomonas_sp_MAG_02_testmultiplegenomes (TheMEMOLab/SalmonMicrobialGenomeAtlas_SMGA), a genome-scale metabolic model of an organism or community that the file does not name: 8 reactions and 6 genes.
The model file names no subsystems; reactions are grouped by the subsystem or pathway that their identifiers have in BiGG, VMH, KEGG or MetaCyc, so a group may be only a fragment of its pathway.

1. 5 6 7 8 tetrahydrofolate NADP plus oxidoreductase, EC 1.5.1.3
   Nicotinamide adenine dinucleotide phosphate + 5,6,7,8-Tetrahydrofolate <=> H+ + Nicotinamide adenine dinucleotide phosphate - reduced + 7,8-Dihydrofolate  (cytosol)
   Genes: Sphingomonas_sp._MAG_02__testmultiplegenomes.RAST.CDS.1280

2. dihydrofolate NADP plus oxidoreductase, EC 1.5.1.3
   Nicotinamide adenine dinucleotide phosphate + 7,8-Dihydrofolate <=> H+ + Nicotinamide adenine dinucleotide phosphate - reduced + Folate  (cytosol)
   Genes: Sphingomonas_sp._MAG_02__testmultiplegenomes.RAST.CDS.1280

3. 5 methyltetrahydrofolate NADP plus oxidoreductase, EC 1.5.1.20
   Nicotinamide adenine dinucleotide phosphate + 5-Methyltetrahydrofolate <=> H+ + Nicotinamide adenine dinucleotide phosphate - reduced + 5,10-Methylenetetrahydrofolate  (cytosol)
   Genes: Sphingomonas_sp._MAG_02__testmultiplegenomes.RAST.CDS.2111

4. 5 10 methylenetetrahydrofolate NADP plus oxidoreductase, EC 1.5.1.5
   Nicotinamide adenine dinucleotide phosphate + 5,10-Methylenetetrahydrofolate <=> Nicotinamide adenine dinucleotide phosphate - reduced + 5,10-Methenyltetrahydrofolate  (cytosol)
   Genes: Sphingomonas_sp._MAG_02__testmultiplegenomes.RAST.CDS.909

5. 5 10 Methenyltetrahydrofolate 5 hydrolase decyclizing, EC 3.5.4.9
   H2O + 5,10-Methenyltetrahydrofolate <=> H+ + 10-Formyltetrahydrofolate  (cytosol)
   Genes: Sphingomonas_sp._MAG_02__testmultiplegenomes.RAST.CDS.909

6. S Aminomethyldihydrolipoylprotein 6S tetrahydrofolate aminomethyltransferase ammonia forming, EC 2.1.2.10
   H2O + 5,10-Methenyltetrahydrofolate <=> H+ + 5-Formyltetrahydrofolate  (cytosol)
   Genes: Sphingomonas_sp._MAG_02__testmultiplegenomes.RAST.CDS.2818

7. 5 Formyltetrahydrofolate cyclo ligase ADP forming, EC 6.3.3.2
   ATP + 5-Formyltetrahydrofolate => ADP + Phosphate + 5,10-Methenyltetrahydrofolate  (cytosol)
   Genes: Sphingomonas_sp._MAG_02__testmultiplegenomes.RAST.CDS.2996

8. R04326, EC 2.1.2.2
   2 H+ + 5,6,7,8-Tetrahydrofolate + N2-Formyl-N1-(5-phospho-D-ribosyl)glycinamide <=> H2O + 5,10-Methenyltetrahydrofolate + N1-(5-Phospho-D-ribosyl)glycinamide  (cytosol)
   Genes: Sphingomonas_sp._MAG_02__testmultiplegenomes.RAST.CDS.2781

Genes: Sphingomonas_sp._MAG_02__testmultiplegenomes.RAST.CDS.1280, Sphingomonas_sp._MAG_02__testmultiplegenomes.RAST.CDS.909, Sphingomonas_sp._MAG_02__testmultiplegenomes.RAST.CDS.2111, Sphingomonas_sp._MAG_02__testmultiplegenomes.RAST.CDS.2818, Sphingomonas_sp._MAG_02__testmultiplegenomes.RAST.CDS.2996, Sphingomonas_sp._MAG_02__testmultiplegenomes.RAST.CDS.2781

Subsystem: One carbon pool by folate